Cardiolipin Biosynthesis CL(i-14:0/16:0/i-17:0/18:0) (PW237560)

Organism: Homo sapiens
Category: Metabolic

Summary:
Cardiolipin (CL) is an important component of the inner mitochondrial membrane where it constitutes about 20% of the total lipid composition. It is essential for the optimal function of numerous enzymes that are involved in mitochondrial energy metabolism (Wikipedia). Cardiolipin biosynthesis occurs mainly in the mitochondria, but there also exists an alternative synthesis route for CDP-diacylglycerol that takes place in the endoplasmic reticulum. This second route may supplement this pathway. All membrane-localized enzymes are coloured dark green in the image. First, dihydroxyacetone phosphate (or glycerone phosphate) from glycolysis is used by the cytosolic enzyme glycerol-3-phosphate dehydrogenase [NAD(+)] to synthesize sn-glycerol 3-phosphate. Second, the mitochondrial outer membrane enzyme glycerol-3-phosphate acyltransferase esterifies an acyl-group to the sn-1 position of sn-glycerol 3-phosphate to form 1-acyl-sn-glycerol 3-phosphate (lysophosphatidic acid or LPA). Third, the enzyme 1-acyl-sn-glycerol-3-phosphate acyltransferase converts LPA into phosphatidic acid (PA or 1,2-diacyl-sn-glycerol 3-phosphate) by esterifying an acyl-group to the sn-2 position of the glycerol backbone. PA is then transferred to the inner mitochondrial membrane to continue cardiolipin synthesis. Fourth, magnesium-dependent phosphatidate cytidylyltransferase catalyzes the conversion of PA into CDP-diacylglycerol. Fifth, CDP-diacylglycerol--glycerol-3-phosphate 3-phosphatidyltransferase synthesizes phosphatidylglycerophosphate (PGP). Sixth, phosphatidylglycerophosphatase and protein-tyrosine phosphatase dephosphorylates PGP to form phosphatidylglycerol (PG). Last, cardiolipin synthase catalyzes the synthesis of cardiolipin by transferring a phosphatidyl group from a second CDP-diacylglycerol to PG. It requires a divalent metal cation cofactor.

Proteins:
Glycerol-3-phosphate dehydrogenase [NAD(+)], cytoplasmic (GPD1, P21695); 1-Acyl-sn-glycerol-3-phosphate acyltransferase epsilon (AGPAT5, Q9NUQ2); Phosphatidate cytidylyltransferase 2 (CDS2, O95674); CDP-diacylglycerol--glycerol-3-phosphate 3-phosphatidyltransferase, mitochondrial (PGS1, Q32NB8); Phosphatidylglycerophosphatase and protein-tyrosine phosphatase 1 (PTPMT1, Q8WUK0); Cardiolipin synthase (CRLS1, Q9UJA2); Glycerol-3-phosphate acyltransferase

Genes in the diagram:
GPAM

Metabolites:
Coenzyme A; Cytidine monophosphate; Cytidine triphosphate; Dihydroxyacetone phosphate; Glycerol 3-phosphate; Hydrogen Ion; Isotetradecanoyl-CoA; LysoPA(i-14:0/0:0); NAD; NADH; PG(16:0/16:0); Phosphate; Pyrophosphate; Water

Reactions among these elements:
1. Dihydroxyacetone phosphate + NADH => Glycerol 3-phosphate + NAD; catalyst: Glycerol-3-phosphate dehydrogenase [NAD(+)], cytoplasmic (GPD1)
2. Isotetradecanoyl-CoA + Glycerol 3-phosphate => Coenzyme A + LysoPA(i-14:0/0:0); catalyst: Glycerol-3-phosphate acyltransferase (GPAM)

References:
PMID 16678169, PMID 21173190, PMID 22409430, PMID 16460752